CDP-diacylglycerol biosynthesis III in an organism or community that the file does not name
Subsystem of output_orthofinder_from_LF82 (PaulineGHG/aucomana), a genome-scale metabolic model of an organism or community that the file does not name. It holds 3 reactions and 3 genes.

1. 1-acyl-sn-glycerol-3-phosphate acyltransferase
   an acyl-[acyl-carrier protein] + a 1-acyl-sn-glycerol 3-phosphate => a 1,2-diacyl-sn-glycerol 3-phosphate + a soluble [acyl-carrier protein]  (cytosol)
   Genes: EC042_3306

2. Phosphatidate cytidylyltransferase
   H+ + CTP + a 1,2-diacyl-sn-glycerol 3-phosphate => a CDP-diacylglycerol + diphosphate  (cytosol)
   Genes: EC042_0173

3. glycerol-3-phosphate dehydrogenase [Nad(P)+]
   glycerone phosphate + NAD(P)H + H+ => sn-glycerol 3-phosphate + NAD(P)+  (cytosol)
   Genes: EC042_3918

Genes: EC042_3306, EC042_0173, EC042_3918